Methane metabolism in Clostridioides difficile M120
Subsystem of 699035.5 (emmamglass/PATHGENN), a genome-scale metabolic model of Clostridioides difficile M120. It holds 14 reactions and 28 genes.
The model file names no subsystems; reactions are grouped by the subsystem or pathway that their identifiers have in BiGG, VMH, KEGG or MetaCyc, so a group may be only a fragment of its pathway.
Gene identifiers with a prefix, such as cdc:CD196_0661, appear to be sequence matches in KEGG and can belong to other species.

1. carbon-monoxide,water:ferredoxin oxidoreductase, EC 1.2.7.4
   CO2 + 3 H+ + Reducedferredoxin <=> CO + H2O + Oxidizedferredoxin  (cytosol)
   Genes: cdc:CD196_0661 or cdf:CD630_01750 or cdf:CD630_01740 or twi:Thewi_0374 or dhy:DESAM_22496

2. Carbon Monoxide Dehydrogenase/Acetyl-Coa Synthase (Codh/Acs), EC 1.2.7.4, 1.2.99.2, 2.1.1.-
   5-Methyl-H4MPT + CoA + CO => H4MPT + Acetyl-CoA + H+  (cytosol)
   Genes: cdf:CD630_07250 or cdf:CD630_07260

3. 5,10-methylenetetrahydromethanopterin:glycine hydroxymethyltransferase, EC 2.1.2.-, 2.1.2.1
   L-Serine + H4MPT <=> 5,10-Methylenetetrahydromethanopterin + H2O + Glycine  (cytosol)
   Genes: cdf:CD630_28340 or cdf:CD630_27260

4. D-Arabino-Hex-3-Ulose-6-Phosphate Isomerase, EC 5.3.1.27
   D-arabino-6-Phospho-hex-3-ulose <=> D-fructose-6-phosphate  (cytosol)
   Genes: mfv:Mfer_1158 or ast:Asulf_00165

5. Phosphofructokinase, EC 2.7.1.11
   ATP + D-fructose-6-phosphate <=> D-fructose-1,6-bisphosphate + ADP + H+  (cytosol)
   Genes: pdc:CDIF630_03359 or cdf:CD630_33950 or cdf:CD630_31100

6. Fructose-Bisphosphate Aldolase, Putative, EC 4.1.2.13
   Glycerone-phosphate + Glyceraldehyde3-phosphate <=> D-fructose-1,6-bisphosphate  (cytosol)
   Genes: cdf:CD630_31350 or cdc:CD196_0388

7. Fructose-1,6-Bisphosphatase, Putative / D-Fructose-1,6-Bisphosphate 1-Phosphohydrolase, Putative / Fbpase, Putative, EC 3.1.3.11
   H2O + D-fructose-1,6-bisphosphate <=> Phosphate + D-fructose-6-phosphate  (cytosol)
   Genes: cdc:CD196_1051

8. rxn07849, EC 1.2.99.5
   Formylmethanofuran + H2O <=> Methanofuran + Formate  (cytosol)
   Genes: pdc:CDIF630_00293 or dfl:DFE_1350 or afg:AFULGI_00004370

9. Formate dehydrogenase (NADP+), EC 1.17.1.10, 1.2.1.43
   NADP + Formate => NADPH + CO2  (cytosol)
   Genes: psel:GM415_12865 or chy:CHY_0733

10. dimethylamine:5-hydroxybenzimidazolylcobamide Co-methyltransferase, EC 2.1.1.249
   (CH3)2NH + CoM <=> Methyl CoM + Methanamine  (cytosol)
   Genes: psor:RSJ16_09065

11. Methylamine:L-glutamate N-methyltransferase, EC 2.1.1.21
   Methanamine + L-Glutamate <=> N-Methyl-L-glutamate + NH3  (cytosol)
   Genes: pdc:CDIF630_00947

12. (2S)-Lactyl-2-Diphospho-5'-Guanosine:7,8-Didemethyl-8-Hydroxy-5-Deazariboflavin Lactylphosphotransferase, EC 2.7.8.28
   7,8-didemethyl-8-hydroxy-5-deazariboflavin + lactyl-(2)-diphospho-(5')-guanosine => 10-[(2S,3S,4R)-5-{[(1S)-1-carboxylatoethyl phosphonato]oxy}-2,3,4-trihydroxypentyl]-8-hydroxy- 2,4-dioxo-2H,3H,4H,10H-pyrimido[4,5-b]quinolin-3-ide + H+ + GMP  (cytosol)
   Genes: mfv:Mfer_0319

13. L-glutamate:coenzyme F420-0 ligase (GDP-forming), EC 6.3.2.31
   10-[(2S,3S,4R)-5-{[(1S)-1-carboxylatoethyl phosphonato]oxy}-2,3,4-trihydroxypentyl]-8-hydroxy- 2,4-dioxo-2H,3H,4H,10H-pyrimido[4,5-b]quinolin-3-ide + L-Glutamate + GTP => Coenzyme F420-1 + Phosphate + GDP + H+  (cytosol)
   Genes: mst:Msp_1402 or rxy:Rxyl_0973 or kbs:EPA93_18905

14. L-glutamate:coenzyme F420-1 ligase (GDP-forming), EC 6.3.2.34
   Coenzyme F420-1 + L-Glutamate + GTP => GDP + Coenzyme F420 + Phosphate + H+  (cytosol)
   Genes: mst:Msp_1402 or rxy:Rxyl_0973 or kbs:EPA93_18905